Glycerophospholipid metabolism in Xanthomonas oryzae pv. oryzae (strain KACC10331 / KXO85)
Subsystem of Path2Models BMID000000141611, a genome-scale metabolic model of Xanthomonas oryzae pv. oryzae (strain KACC10331 / KXO85). It holds 23 reactions and 16 genes.
The model assigns no subsystems; reactions are grouped by the KEGG pathway of their KEGG reaction, so a group may be only a fragment of its pathway. Arrows are two-way because the pipeline did not curate directions.

- H(+) + CMP + 3-sn-phosphatidyl-L-serine ⇌ a CDP-diacylglycerol + L-serine in the intracellular. CDP-diacylglycerol:L-serine 3-phosphatidyltransferase (EC 2.7.8.8), encoded by XOO0811 or XOO2219. KEGG R01800.
- H(+) + diphosphate(3-) + a CDP-diacylglycerol ⇌ H(+) + a 1,2-diacylglycerol-3-phosphate + CTP(3-) in the intracellular. CTP:phosphatidate cytidyltransferase (EC 2.7.7.41), encoded by XOO1971. KEGG R01799.
- a 1,2-diacylglycerol-3-phosphate + CoA ⇌ 1-acyl-sn-glycerol 3-phosphate + acyl-CoA in the intracellular. acyl-CoA:1-acyl-sn-glycerol-3-phosphate 2-O-acyltransferase (EC 2.3.1.51), encoded by XOO4496. KEGG R02241.
- CoA + 1-acyl-sn-glycerol 3-phosphate ⇌ acyl-CoA + sn-glycerol 3-phosphate(2-) in the intracellular. acyl-CoA:sn-glycerol-3-phosphate 1-O-acyltransferase (EC 2.3.1.15), encoded by XOO0254. KEGG R00851.
- H2O + sn-glycerol 3-phosphate(2-) ⇌ H(+) + 1,2-diacyl-sn-glycerol + sn-glycerol 3-phosphate(2-) in the intracellular. Phosphatidylglycerol cholinephosphohydrolase (EC 3.1.4.3), encoded by XOO1651 or XOO3682. KEGG R02027.
- H(+) + a 1,2-diacylglycerol-3-phosphate + ADP ⇌ ATP + 1,2-diacyl-sn-glycerol in the intracellular. ATP:1,2-diacylglycerol 3-phosphotransferase (EC 2.7.1.107), encoded by XOO3757. KEGG R02240.
- H(+) + choline phosphate + 1,2-diacyl-sn-glycerol ⇌ a 1,2-diacyl-sn-glycero-3-phosphocholine + H2O in the intracellular. Phosphatidylcholine cholinephosphohydrolase (EC 3.1.4.3), encoded by XOO1651 or XOO3682. KEGG R01312.
- H(+) + 2-acylglycerophosphocholine + fatty acid anion ⇌ H(+) + a 1,2-diacyl-sn-glycero-3-phosphocholine + H2O in the intracellular. Phosphatidylcholine 1-acylhydrolase (EC 3.1.1.32), encoded by XOO2334. KEGG R01314, R01316.
- H(+) + fatty acid anion + 1-acylglycerophosphocholine ⇌ H(+) + a 1,2-diacyl-sn-glycero-3-phosphocholine + H2O in the intracellular. Phosphatidylcholine 2-acylhydrolase (EC 3.1.1.4), encoded by XOO2334. KEGG R01313, R01315.
- H2O + sn-glycero-3-phosphoethanolamine zwitterion ⇌ phosphoethanolamine + 1,2-diacyl-sn-glycerol in the intracellular. Phosphatidylethanolamine ethanolaminephosphohydrolase (EC 3.1.4.3), encoded by XOO1651 or XOO3682. KEGG R02052.
- 1,2-diacyl-sn-glycerol + phosphate ⇌ a 1,2-diacylglycerol-3-phosphate + H2O in the intracellular. 1,2-diacyl-sn-glycerol 3-phosphate phosphohydrolase (EC 3.1.3.4, 3.1.3.81), encoded by XOO3757. KEGG R02239.
- H(+) + a 1,2-diacylglycerol-3-phosphate + CDP ⇌ 1,2-diacyl-sn-glycerol + CTP(3-) in the intracellular. CTP:1,2-diacyl-sn-glycerol 3-phosphotransferase (EC 2.7.1.174), encoded by XOO3757. KEGG R09944.
- H2O + sn-glycero-3-phosphoethanolamine zwitterion ⇌ H(+) + ethanolamine + sn-glycerol 3-phosphate(2-) in the intracellular. sn-Glycero-3-phosphoethanolamine glycerophosphohydrolase (EC 3.1.4.2, 3.1.4.46), encoded by XOO0902 or XOO4628. KEGG R01470.
- NH4(+) + acetaldehyde ⇌ ethanolamine in the intracellular. ethanolamine ammonia-lyase (acetaldehyde-forming) (EC 4.3.1.7), encoded by XOO2685. KEGG R00749.
- H(+) + NADH(2-) + glycerone phosphate ⇌ sn-glycerol 3-phosphate(2-) + NAD(+) in the intracellular. sn-Glycerol-3-phosphate:NAD+ 2-oxidoreductase (EC 1.1.1.261, 1.1.1.8, 1.1.1.94), encoded by XOO4198. KEGG R00842.
- H(+) + NADPH + glycerone phosphate ⇌ NADP(+) + sn-glycerol 3-phosphate(2-) in the intracellular. sn-Glycerol-3-phosphate:NADP+ 2-oxidoreductase (EC 1.1.1.261, 1.1.1.94), encoded by XOO4198. KEGG R00844.
- H2O + L-alpha-glycerophosphocholine ⇌ H(+) + sn-glycerol 3-phosphate(2-) + choline in the intracellular. sn-Glycero-3-phosphocholine glycerophosphohydrolase (EC 3.1.4.2, 3.1.4.46), encoded by XOO0902 or XOO4628. KEGG R01030.
- H(+) + CMP + 3-(3-sn-phosphatidyl)-sn-glycerol 1-phosphate ⇌ a CDP-diacylglycerol + sn-glycerol 3-phosphate(2-) in the intracellular. CDP-diacylglycerol:sn-glycerol-3-phosphate 3-phosphatidyltransferase (EC 2.7.8.5), encoded by XOO2291. KEGG R01801.
- H(+) + CMP + a cardiolipin ⇌ a CDP-diacylglycerol + sn-glycerol 3-phosphate(2-) in the intracellular. CDP-diacylglycerol:phosphatidylglycerol 3-phosphatidyltransferase (EC 2.7.8.-, 2.7.8.5), encoded by XOO0014 or XOO4567. KEGG R02030.
- alditol + a cardiolipin ⇌ 2 sn-glycerol 3-phosphate(2-) in the intracellular. R07390 (EC 2.7.8.-), encoded by XOO0014 or XOO4567. KEGG R07390.
- H2O + 3-sn-phosphatidyl-L-serine ⇌ 2-acyl-sn-glycero-3-phosphoserine + fatty acid anion in the intracellular. Phosphatidylserine 1-acylhydrolase (EC 3.1.1.32), encoded by XOO2334. KEGG R04034.
- H2O + sn-glycero-3-phosphoethanolamine zwitterion ⇌ H(+) + fatty acid anion + 1-acyl-sn-glycero-3-phosphoethanolamine in the intracellular. Phosphatidylethanolamine 2-acylhydrolase (EC 3.1.1.4), encoded by XOO2334. KEGG R02053.
- H2O + sn-glycero-3-phosphoethanolamine zwitterion ⇌ H(+) + fatty acid anion + 2-acyl-sn-glycero-3-phosphoethanolamine in the intracellular. Phosphatidylethanolamine 1-acylhydrolase (EC 3.1.1.32), encoded by XOO2334. KEGG R02054.